A KEGG organism pathway
Organism: Saccharolobus islandicus M.16.4 (Prokaryotes > Archaea > Thermoproteota > Saccharolobus) (part 3 of 5)
The steps and any description are KEGG's general ones. This genome's genes are matched to them by orthology.

[Reaction sequence 38 (genes listed for only part of it)]
1. L-Glutamyl-tRNA(Glu) <=> (S)-4-Amino-5-oxopentanoate. L-Glutamyl-tRNA(Glu) + NADPH + H+ <=> (S)-4-Amino-5-oxopentanoate + tRNA(Glu) + NADP+ (R04109, EC 1.2.1.70). Catalysed by glutamyl-tRNA reductase: M164_1963.
2. (S)-4-Amino-5-oxopentanoate <=> 5-Aminolevulinate. 5-Aminolevulinate <=> (S)-4-Amino-5-oxopentanoate (R02272, EC 5.4.3.8). Catalysed by glutamate-1-semialdehyde 2,1-aminomutase: M164_1961.
3. 5-Aminolevulinate <=> Porphobilinogen. 2 5-Aminolevulinate <=> Porphobilinogen + 2 H2O (R00036, EC 4.2.1.24). Catalysed by porphobilinogen synthase: M164_1962.
4. Porphobilinogen <=> Hydroxymethylbilane. 4 Porphobilinogen + H2O <=> Hydroxymethylbilane + 4 Ammonia (R00084, EC 2.5.1.61). Catalysed by hydroxymethylbilane synthase: M164_1960.
5. Hydroxymethylbilane <=> Uroporphyrinogen III. Hydroxymethylbilane <=> Uroporphyrinogen III + H2O (R03165, EC 4.2.1.75). Catalysed by uroporphyrinogen-III synthase: M164_1959.
6. Uroporphyrinogen III <=> Precorrin 2. Reaction R03194 (M164_0244, M164_2425), as in step 1 of reaction sequence 31.
7. Precorrin 2 <=> Sirohydrochlorin. Reaction R03947 (M164_1964), as in step 2 of reaction sequence 31.
8. Sirohydrochlorin <=> Siroheme. Reaction R02864. No gene is listed for this step.

[Reaction sequence 39 (genes listed for only part of it)]
1. Phosphoenolpyruvate + D-Erythrose 4-phosphate <=> 2-Dehydro-3-deoxy-D-arabino-heptonate 7-phosphate. Phosphoenolpyruvate + D-Erythrose 4-phosphate + H2O <=> 2-Dehydro-3-deoxy-D-arabino-heptonate 7-phosphate + Orthophosphate (R01826, EC 2.5.1.54). Catalysed by 3-deoxy-7-phosphoheptulonate synthase: M164_1846.
2. 2-Dehydro-3-deoxy-D-arabino-heptonate 7-phosphate <=> 3-Dehydroquinate. 2-Dehydro-3-deoxy-D-arabino-heptonate 7-phosphate <=> 3-Dehydroquinate + Orthophosphate (R03083, EC 4.2.3.4). Catalysed by 3-dehydroquinate synthase: M164_1845.
3. 3-Dehydroquinate <=> 3-Dehydroshikimate. 3-Dehydroquinate <=> 3-Dehydroshikimate + H2O (R03084, EC 4.2.1.10). Catalysed by 3-dehydroquinate dehydratase I: M164_1840.
4. 3-Dehydroshikimate <=> Shikimate. Reaction R02413. No gene is listed for this step.
5. Shikimate <=> Shikimate 3-phosphate. ATP + Shikimate <=> ADP + Shikimate 3-phosphate (R02412, EC 2.7.1.71). Catalysed by shikimate kinase: M164_1842.
6. Shikimate 3-phosphate <=> 5-O-(1-Carboxyvinyl)-3-phosphoshikimate. Phosphoenolpyruvate + Shikimate 3-phosphate <=> Orthophosphate + 5-O-(1-Carboxyvinyl)-3-phosphoshikimate (R03460, EC 2.5.1.19). Catalysed by 3-phosphoshikimate 1-carboxyvinyltransferase: M164_1841.
7. 5-O-(1-Carboxyvinyl)-3-phosphoshikimate <=> Chorismate. 5-O-(1-Carboxyvinyl)-3-phosphoshikimate <=> Chorismate + Orthophosphate (R01714, EC 4.2.3.5). Catalysed by chorismate synthase: M164_1843.

[Reaction sequence 40 (genes listed for only part of it)]
1. Cob(II)yrinate a,c diamide <=> Adenosyl cobyrinate a,c diamide. 2 ATP + 2 Cob(II)yrinate a,c diamide + [Reduced NADPH---hemoprotein reductase] <=> 2 Triphosphate + 2 Adenosyl cobyrinate a,c diamide + [Oxidized NADPH---hemoprotein reductase] (R12184, EC 2.5.1.17). Catalysed by cob(I)alamin adenosyltransferase: M164_1540, M164_1774.
2. Adenosyl cobyrinate a,c diamide <=> Adenosyl cobyrinate hexaamide. Adenosyl cobyrinate a,c diamide + 4 L-Glutamine + 4 ATP + 4 H2O <=> Adenosyl cobyrinate hexaamide + 4 L-Glutamate + 4 Orthophosphate + 4 ADP (R05225, EC 6.3.5.10). Catalysed by adenosylcobyric acid synthase: M164_2137.
3. Adenosyl cobyrinate hexaamide <=> Adenosyl cobinamide. ATP + Adenosyl cobyrinate hexaamide + (R)-1-Aminopropan-2-ol <=> ADP + Orthophosphate + Adenosyl cobinamide (R07302, EC 6.3.1.10). Catalysed by adenosylcobinamide-phosphate synthase: M164_2135.
4. Adenosyl cobinamide <=> Adenosyl cobinamide phosphate. Reaction R05221 or R06558. No gene is listed for this step.
- Alternative to steps 3-4: Adenosyl cobyrinate hexaamide <=> Adenosyl cobinamide phosphate. Adenosyl cobyrinate hexaamide + D-1-Aminopropan-2-ol O-phosphate + ATP <=> Adenosyl cobinamide phosphate + ADP + Orthophosphate (R06529, EC 6.3.1.10). Catalysed by adenosylcobinamide-phosphate synthase: M164_2135.
5. Adenosyl cobinamide phosphate <=> Adenosine-GDP-cobinamide. Adenosyl cobinamide phosphate + GTP <=> Adenosine-GDP-cobinamide + Diphosphate (R05222, EC 2.7.7.62). Catalysed by adenosylcobinamide-phosphate guanylyltransferase: M164_2069.
6. New starting compound: Dimethylbenzimidazole <=> N1-(5-Phospho-alpha-D-ribosyl)-5,6-dimethylbenzimidazole. Reaction R04148. No gene is listed for this step.
7. N1-(5-Phospho-alpha-D-ribosyl)-5,6-dimethylbenzimidazole <=> alpha-Ribazole. Reaction R04594. No gene is listed for this step.
8. Adenosine-GDP-cobinamide + alpha-Ribazole <=> Cobamide coenzyme. Cobamide coenzyme + GMP <=> Adenosine-GDP-cobinamide + alpha-Ribazole (R05223, EC 2.7.8.26). Catalysed by adenosylcobinamide-GDP ribazoletransferase: M164_2136.

[Reaction sequence 41 (genes listed for only part of it)]
1. 3-Methyl-2-oxobutanoic acid <=> 2-Dehydropantoate. 5,10-Methylenetetrahydrofolate + 3-Methyl-2-oxobutanoic acid + H2O <=> Tetrahydrofolate + 2-Dehydropantoate (R01226, EC 2.1.2.11). Catalysed by 3-methyl-2-oxobutanoate hydroxymethyltransferase: M164_0210.
2. 2-Dehydropantoate <=> (R)-Pantoate. Reaction R02472. No gene is listed for this step.
3. (R)-Pantoate <=> (R)-4-Phosphopantoate. ATP + (R)-Pantoate <=> ADP + (R)-4-Phosphopantoate (R09378, EC 2.7.1.169). Catalysed by pantoate kinase: M164_0208.
4. (R)-4-Phosphopantoate <=> D-4'-Phosphopantothenate. ATP + (R)-4-Phosphopantoate + beta-Alanine <=> AMP + Diphosphate + D-4'-Phosphopantothenate (R09379, EC 6.3.2.36). Catalysed by 4-phosphopantoate---beta-alanine ligase: M164_0209.
5. D-4'-Phosphopantothenate <=> (R)-4'-Phosphopantothenoyl-L-cysteine. CTP + D-4'-Phosphopantothenate + L-Cysteine <=> CMP + Diphosphate + (R)-4'-Phosphopantothenoyl-L-cysteine (R04231, EC 6.3.2.5). Catalysed by phosphopantothenoylcysteine decarboxylase / phosphopantothenate---cysteine ligase: M164_1934.
6. (R)-4'-Phosphopantothenoyl-L-cysteine <=> Pantetheine 4'-phosphate. (R)-4'-Phosphopantothenoyl-L-cysteine <=> Pantetheine 4'-phosphate + CO2 (R03269, EC 4.1.1.36). Catalysed by phosphopantothenoylcysteine decarboxylase / phosphopantothenate---cysteine ligase: M164_1934.
7. Pantetheine 4'-phosphate <=> Dephospho-CoA. Reaction R03035. No gene is listed for this step.
8. Dephospho-CoA <=> CoA. GTP + Dephospho-CoA <=> GDP + CoA (R12608, EC 2.7.1.237). Catalysed by GTP-dependent dephospho-CoA kinase: M164_1735.

[Reaction sequence 42 (genes listed for only part of it)]
1. Uroporphyrinogen III <=> Precorrin 2. Reaction R03194 (M164_0244, M164_2425), as in step 1 of reaction sequence 31.
2. Precorrin 2 <=> Precorrin 3A. S-Adenosyl-L-methionine + Precorrin 2 <=> S-Adenosyl-L-homocysteine + Precorrin 3A + H+ (R03948, EC 2.1.1.130). Catalysed by precorrin-2/cobalt-factor-2 C20-methyltransferase: M164_0111.
3. Precorrin 3A <=> Precorrin 3B. Reaction R05217. No gene is listed for this step.
4. Precorrin 3B <=> Precorrin 4. S-Adenosyl-L-methionine + Precorrin 3B <=> S-Adenosyl-L-homocysteine + Precorrin 4 (R05180, EC 2.1.1.131). Catalysed by precorrin-3B C17-methyltransferase / cobalt-factor III methyltransferase: M164_0114.
5. Precorrin 4 <=> Precorrin 5. S-Adenosyl-L-methionine + Precorrin 4 <=> S-Adenosyl-L-homocysteine + Precorrin 5 (R05181, EC 2.1.1.133). Catalysed by precorrin-4/cobalt-precorrin-4 C11-methyltransferase: M164_0110.
6. Precorrin 5 <=> Precorrin 6X. Reaction R05219. No gene is listed for this step.
7. Precorrin 6X <=> Precorrin 6Y. Reaction R05150. No gene is listed for this step.
8. Precorrin 6Y <=> Precorrin 8X. Reaction R05149. No gene is listed for this step.
9. Precorrin 8X <=> Hydrogenobyrinate (R05177, EC 5.4.99.61). Catalysed by precorrin-8X/cobalt-precorrin-8 methylmutase: M164_0115.
10. Hydrogenobyrinate <=> Hydrogenobyrinate a,c diamide. Hydrogenobyrinate + 2 L-Glutamine + 2 ATP + 2 H2O <=> Hydrogenobyrinate a,c diamide + 2 Orthophosphate + 2 L-Glutamate + 2 ADP (R05224, EC 6.3.5.9). Catalysed by cobyrinic acid a,c-diamide synthase: M164_1746.
11. Hydrogenobyrinate a,c diamide <=> Cob(II)yrinate a,c diamide. Reaction R05227. No gene is listed for this step.

[Reaction sequence 43 (genes listed for only part of it)]
1. GTP <=> Formamidopyrimidine nucleoside triphosphate. GTP + H2O <=> Formamidopyrimidine nucleoside triphosphate (R00428, EC 3.5.4.16). Catalysed by GTP cyclohydrolase IA: M164_1786.
2. Formamidopyrimidine nucleoside triphosphate <=> 2,5-Diaminopyrimidine nucleoside triphosphate. Formamidopyrimidine nucleoside triphosphate + H2O <=> 2,5-Diaminopyrimidine nucleoside triphosphate + Formate (R05046, EC 3.5.4.16). Catalysed by GTP cyclohydrolase IA: M164_1786.
3. 2,5-Diaminopyrimidine nucleoside triphosphate <=> 2,5-Diamino-6-(5'-triphosphoryl-3',4'-trihydroxy-2'-oxopentyl)-amino-4-oxopyrimidine (R05048, EC 3.5.4.16). Catalysed by GTP cyclohydrolase IA: M164_1786.
4. 2,5-Diamino-6-(5'-triphosphoryl-3',4'-trihydroxy-2'-oxopentyl)-amino-4-oxopyrimidine <=> 7,8-Dihydroneopterin 3'-triphosphate. 7,8-Dihydroneopterin 3'-triphosphate + H2O <=> 2,5-Diamino-6-(5'-triphosphoryl-3',4'-trihydroxy-2'-oxopentyl)-amino-4-oxopyrimidine (R04639, EC 3.5.4.16). Catalysed by GTP cyclohydrolase IA: M164_1786.
5. 7,8-Dihydroneopterin 3'-triphosphate <=> 6-Carboxy-5,6,7,8-tetrahydropterin. Reaction R09959. No gene is listed for this step.
6. 6-Carboxy-5,6,7,8-tetrahydropterin <=> 7-Carboxy-7-carbaguanine. 6-Carboxy-5,6,7,8-tetrahydropterin <=> 7-Carboxy-7-carbaguanine + Ammonia (R10002, EC 4.3.99.3). Catalysed by 7-carboxy-7-deazaguanine synthase: M164_1506.
7. 7-Carboxy-7-carbaguanine <=> 7-Cyano-7-carbaguanine. 2 ATP + Ammonia + 7-Carboxy-7-carbaguanine <=> 2 AMP + 2 Diphosphate + 7-Cyano-7-carbaguanine (R09978, EC 6.3.4.20). Catalysed by 7-cyano-7-deazaguanine synthase: M164_2105.
8. 7-Cyano-7-carbaguanine <=> 7-Aminomethyl-7-carbaguanine. Reaction R07605. No gene is listed for this step.

[Reaction sequence 44 (genes listed for only part of it)]
1. Oxaloacetate + Propanoyl-CoA <=> 2-Methylcitrate. Reaction R00931. No gene is listed for this step.
2. 2-Methylcitrate <=> 2-Methyl-trans-aconitate. Reaction R11263. No gene is listed for this step.
3. 2-Methyl-trans-aconitate <=> (Z)-But-2-ene-1,2,3-tricarboxylate. Reaction R11264. No gene is listed for this step.
- Alternative to steps 2-3: 2-Methylcitrate <=> (Z)-But-2-ene-1,2,3-tricarboxylate. 2-Methylcitrate <=> (Z)-But-2-ene-1,2,3-tricarboxylate + H2O (R04424, EC 4.2.1.79). Catalysed by 2-methylcitrate dehydratase: M164_2709.
4. (Z)-But-2-ene-1,2,3-tricarboxylate <=> (2S,3R)-3-Hydroxybutane-1,2,3-tricarboxylate. (2S,3R)-3-Hydroxybutane-1,2,3-tricarboxylate <=> (Z)-But-2-ene-1,2,3-tricarboxylate + H2O (R04425, EC 4.2.1.99). Catalysed by aconitate hydratase A / 2-methylisocitrate dehydratase: M164_1121.
5. (2S,3R)-3-Hydroxybutane-1,2,3-tricarboxylate <=> Succinate. (2S,3R)-3-Hydroxybutane-1,2,3-tricarboxylate <=> Pyruvate + Succinate (R00409, EC 4.1.3.30). Catalysed by isocitrate/methylisocitrate lyase: M164_0683; methylisocitrate lyase: M164_2708.
6. Succinate <=> Fumarate. Reaction R02164 (M164_0174, M164_0175, M164_0176, M164_0177), as in step 8 of reaction sequence 2.
7. Fumarate <=> (S)-Malate. Reaction R01082 (M164_1136), as in step 9 of reaction sequence 2.
8. (S)-Malate <=> Oxaloacetate. Reaction R00342 (M164_2710), as in step 10 of reaction sequence 2.

[Reaction sequence 45 (genes listed for only part of it)]
1. Glycine <=> L-Serine. 5,10-Methylenetetrahydrofolate + Glycine + H2O <=> Tetrahydrofolate + L-Serine (R00945, EC 2.1.2.1). Catalysed by glycine hydroxymethyltransferase: M164_1580.
2. L-Serine <=> Hydroxypyruvate. Reaction R00588. No gene is listed for this step.
3. Hydroxypyruvate <=> D-Glycerate. Reaction R01388. No gene is listed for this step.
4. D-Glycerate <=> 2-Phospho-D-glycerate. D-Glycerate + ATP <=> 2-Phospho-D-glycerate + ADP (R08572, EC 2.7.1.165). Catalysed by glycerate 2-kinase: M164_1468.
5. 2-Phospho-D-glycerate <=> Phosphoenolpyruvate. Reaction R00658 (M164_1291), as in step 2 of reaction sequence 3.
6. Phosphoenolpyruvate <=> Oxaloacetate. Reaction R00345 (M164_0069), as in step 3 of reaction sequence 30.
7. Oxaloacetate <=> (S)-Malate. Reaction R00342 (M164_2710), as in step 10 of reaction sequence 2.
8. (S)-Malate <=> L-Malyl-CoA. Reaction R01256. No gene is listed for this step.
9. L-Malyl-CoA <=> Glyoxylate. Reaction R00473. No gene is listed for this step.
10. Glyoxylate <=> Glycine. Reaction R00588. No gene is listed for this step.

[Reaction sequence 46]
1. L-Aspartate <=> Iminoaspartate. L-Aspartate + Oxygen <=> Iminoaspartate + Hydrogen peroxide (R00481, EC 1.4.3.16). Catalysed by L-aspartate oxidase: M164_1207.
2. Iminoaspartate <=> Quinolinate. Quinolinate + 2 H2O + Orthophosphate <=> Iminoaspartate + Glycerone phosphate (R04292, EC 2.5.1.72). Catalysed by quinolinate synthase: M164_1206.
3. Quinolinate <=> Nicotinate D-ribonucleotide. Nicotinate D-ribonucleotide + Diphosphate + CO2 <=> Quinolinate + 5-Phospho-alpha-D-ribose 1-diphosphate (R03348, EC 2.4.2.19). Catalysed by nicotinate-nucleotide pyrophosphorylase (carboxylating): M164_1208.
4. Nicotinate D-ribonucleotide <=> Deamino-NAD+. ATP + Nicotinate D-ribonucleotide <=> Diphosphate + Deamino-NAD+ (R03005, EC 2.7.7.1). Catalysed by nicotinamide-nucleotide adenylyltransferase: M164_1892.
5. Deamino-NAD+ <=> NAD+. ATP + Deamino-NAD+ + Ammonia <=> AMP + Diphosphate + NAD+ (R00189, EC 6.3.1.5). Catalysed by NAD+ synthase: M164_2770.

[Reaction sequence 47 (genes listed for only part of it)]
1. UDP <=> dUDP. Reaction R02018 (M164_1277, M164_0307), as in step 7 of reaction sequence 4.
2. dUDP <=> dUTP. Reaction R02331 (M164_1915), as in step 8 of reaction sequence 4.
3. dUTP <=> dUMP. Reaction R02100. No gene is listed for this step.
4. dUMP <=> dTMP. 5,10-Methylenetetrahydrofolate + dUMP + NADPH + H+ <=> Tetrahydrofolate + dTMP + NADP+ (R06613, EC 2.1.1.148). Catalysed by thymidylate synthase (FAD): M164_1828.
5. dTMP <=> dTDP. ATP + dTMP <=> ADP + dTDP (R02094, EC 2.7.4.9). Catalysed by dTMP kinase: M164_0390, M164_0391, M164_1352.
6. dTDP <=> dTTP. ATP + dTDP <=> ADP + dTTP (R02093, EC 2.7.4.6). Catalysed by nucleoside-diphosphate kinase: M164_1915.

[Reaction sequence 48 (genes listed for only part of it)]
1. GTP <=> 2,5-Diamino-6-(5-phospho-D-ribosylamino)pyrimidin-4(3H)-one. Reaction R00425. No gene is listed for this step.
2. 2,5-Diamino-6-(5-phospho-D-ribosylamino)pyrimidin-4(3H)-one => 2,5-Diamino-6-(5-phospho-D-ribitylamino)pyrimidin-4(3H)-one. 2,5-Diamino-6-(5-phospho-D-ribosylamino)pyrimidin-4(3H)-one + NADH + H+ <=> 2,5-Diamino-6-(5-phospho-D-ribitylamino)pyrimidin-4(3H)-one + NAD+ (R09375, EC 1.1.1.302). Catalysed by 2,5-diamino-6-(ribosylamino)-4(3H)-pyrimidinone 5'-phosphate reductase: M164_0517. Alternatively: 2,5-Diamino-6-(5-phospho-D-ribosylamino)pyrimidin-4(3H)-one + NADPH + H+ <=> 2,5-Diamino-6-(5-phospho-D-ribitylamino)pyrimidin-4(3H)-one + NADP+ (R09376, EC 1.1.1.302). Catalysed by 2,5-diamino-6-(ribosylamino)-4(3H)-pyrimidinone 5'-phosphate reductase: M164_0517.
3. 2,5-Diamino-6-(5-phospho-D-ribitylamino)pyrimidin-4(3H)-one <=> 5-Amino-6-(5'-phospho-D-ribitylamino)uracil. Reaction R09377. No gene is listed for this step.
4. 5-Amino-6-(5'-phospho-D-ribitylamino)uracil <=> 5-Amino-6-(1-D-ribitylamino)uracil. Reaction R07280. No gene is listed for this step.
5. New starting compound: D-Ribulose 5-phosphate <=> L-3,4-Dihydroxybutan-2-one 4-phosphate. D-Ribulose 5-phosphate <=> L-3,4-Dihydroxybutan-2-one 4-phosphate + Formate (R07281, EC 4.1.99.12). Catalysed by 3,4-dihydroxy 2-butanone 4-phosphate synthase: M164_1748.
6. 5-Amino-6-(1-D-ribitylamino)uracil + L-3,4-Dihydroxybutan-2-one 4-phosphate <=> 6,7-Dimethyl-8-(D-ribityl)lumazine. 5-Amino-6-(1-D-ribitylamino)uracil + L-3,4-Dihydroxybutan-2-one 4-phosphate <=> 6,7-Dimethyl-8-(D-ribityl)lumazine + 2 H2O + Orthophosphate (R04457, EC 2.5.1.78). Catalysed by 6,7-dimethyl-8-ribityllumazine synthase: M164_1750.
7. 6,7-Dimethyl-8-(D-ribityl)lumazine <=> Riboflavin. 2 6,7-Dimethyl-8-(D-ribityl)lumazine <=> Riboflavin + 5-Amino-6-(1-D-ribitylamino)uracil (R00066, EC 2.5.1.9). Catalysed by riboflavin synthase: M164_1749.
8. Riboflavin <=> FMN. Reaction R00549. No gene is listed for this step.
9. FMN <=> FAD. ATP + FMN <=> Diphosphate + FAD (R00161, EC 2.7.7.2). Catalysed by FAD synthetase: M164_1256.

[Reaction sequence 49 (genes listed for only part of it)]
1. D-Glucose 1-phosphate <=> ADP-glucose. Reaction R00948. No gene is listed for this step.
2. ADP-glucose <=> Amylose. ADP-glucose + Amylose <=> ADP + Amylose (R02421, EC 2.4.1.21). Catalysed by starch synthase: M164_1216.
3. Amylose <=> Starch. Reaction R02110. No gene is listed for this step.
4. Starch <=> Maltodextrin. Starch + n H2O <=> (n+1) Maltodextrin (R11261, EC 3.2.1.68). Catalysed by isoamylase: M164_0513.
5. Maltodextrin <=> 1-alpha-D-[(1->4)-alpha-D-Glucosyl](n-1)-alpha-D-glucopyranoside (R01824, EC 5.4.99.15). Catalysed by (1->4)-alpha-D-glucan 1-alpha-D-glucosylmutase: M164_0514.
6. 1-alpha-D-[(1->4)-alpha-D-Glucosyl](n-1)-alpha-D-glucopyranoside <=> alpha,alpha-Trehalose. 1-alpha-D-[(1->4)-alpha-D-Glucosyl](n-1)-alpha-D-glucopyranoside + H2O <=> alpha,alpha-Trehalose + Maltodextrin (R11256, EC 3.2.1.141). Catalysed by maltooligosyltrehalose trehalohydrolase: M164_0512.

[Reaction sequence 50]
1. Chorismate <=> Prephenate (R01715, EC 5.4.99.5). Catalysed by chorismate mutase / prephenate dehydrogenase: M164_1847.
2. Prephenate <=> Phenylpyruvate. Prephenate <=> Phenylpyruvate + H2O + CO2 (R01373, EC 4.2.1.51). Catalysed by prephenate dehydratase: M164_1900.
3. Phenylpyruvate <=> L-Phenylalanine. L-Phenylalanine + 2-Oxoglutarate <=> Phenylpyruvate + L-Glutamate (R00694, EC 2.6.1.1, 2.6.1.9). Catalysed by aspartate aminotransferase: M164_1308; histidinol-phosphate aminotransferase: M164_1537, M164_1704.

[Reaction sequence 51]
1. Chorismate <=> Prephenate. Reaction R01715 (M164_1847), as in step 1 of reaction sequence 50.
2. Prephenate <=> 3-(4-Hydroxyphenyl)pyruvate. Prephenate + NAD+ <=> 3-(4-Hydroxyphenyl)pyruvate + CO2 + NADH + H+ (R01728, EC 1.3.1.12). Catalysed by chorismate mutase / prephenate dehydrogenase: M164_1847.
3. 3-(4-Hydroxyphenyl)pyruvate <=> L-Tyrosine. L-Tyrosine + 2-Oxoglutarate <=> 3-(4-Hydroxyphenyl)pyruvate + L-Glutamate (R00734, EC 2.6.1.1, 2.6.1.9). Catalysed by aspartate aminotransferase: M164_1308; histidinol-phosphate aminotransferase: M164_1537, M164_1704.

[Reaction sequence 52 (genes listed for only part of it)]
1. L-Methionine <=> S-Adenosyl-L-methionine. Orthophosphate + Diphosphate + S-Adenosyl-L-methionine <=> ATP + L-Methionine + H2O (R00177, EC 2.5.1.6). Catalysed by S-adenosylmethionine synthetase: M164_1943.
2. S-Adenosyl-L-methionine <=> S-Adenosyl-L-homocysteine. S-Adenosyl-L-methionine + DNA cytosine <=> S-Adenosyl-L-homocysteine + 5-Methylcytosine in DNA (R04858, EC 2.1.1.37). Catalysed by DNA (cytosine-5)-methyltransferase 1: M164_1882.
3. S-Adenosyl-L-homocysteine <=> L-Homocysteine. S-Adenosyl-L-homocysteine + H2O <=> Adenosine + L-Homocysteine (R00192, EC 3.13.2.1). Catalysed by adenosylhomocysteinase: M164_1379.
4. L-Serine + L-Homocysteine <=> L-Cystathionine. Reaction R01290. No gene is listed for this step.

[Reaction sequence 53 (genes listed for only part of it)]
1. IMP <=> Xanthosine 5'-phosphate. Reaction R01130. No gene is listed for this step.
2. Xanthosine 5'-phosphate <=> GMP. ATP + Xanthosine 5'-phosphate + Ammonia <=> AMP + Diphosphate + GMP (R01230, EC 6.3.5.2). Catalysed by GMP synthase (glutamine-hydrolysing): M164_0258, M164_2138. Alternatively: ATP + Xanthosine 5'-phosphate + L-Glutamine + H2O <=> AMP + Diphosphate + GMP + L-Glutamate (R01231, EC 6.3.5.2). Catalysed by GMP synthase (glutamine-hydrolysing): M164_0258, M164_2138.
3. GMP <=> GDP. Reaction R00332. No gene is listed for this step.
4. GDP <=> GTP. ATP + GDP <=> ADP + GTP (R00330, EC 2.7.4.6). Catalysed by nucleoside-diphosphate kinase: M164_1915.

[Reaction sequence 54 (genes listed for only part of it)]
1. L-Arginine <=> Agmatine. Reaction R00566. No gene is listed for this step.
2. Agmatine <=> Putrescine. Agmatine + H2O <=> Putrescine + Urea (R01157, EC 3.5.3.11). Catalysed by agmatinase: M164_1709, M164_2576.
3. New starting compound: S-Adenosyl-L-methionine <=> S-Adenosylmethioninamine. S-Adenosyl-L-methionine + H+ <=> S-Adenosylmethioninamine + CO2 (R00178, EC 4.1.1.50). Catalysed by S-adenosylmethionine decarboxylase: M164_1543, M164_1585.
4. S-Adenosylmethioninamine + Putrescine <=> Spermidine. S-Adenosylmethioninamine + Putrescine <=> 5'-Methylthioadenosine + Spermidine (R01920, EC 2.5.1.16). Catalysed by spermidine synthase: M164_1378.

[Reaction sequence 55 (genes listed for only part of it)]
1. D-Fructose 6-phosphate + D-Glyceraldehyde 3-phosphate <=> D-Erythrose 4-phosphate + D-Xylulose 5-phosphate (R01067, EC 2.2.1.1). Catalysed by transketolase: M164_1848, M164_1849.
2. D-Erythrose 4-phosphate + D-Fructose 6-phosphate <=> Sedoheptulose 7-phosphate + D-Glyceraldehyde 3-phosphate. Reaction R08575. No gene is listed for this step.
3. Sedoheptulose 7-phosphate + D-Glyceraldehyde 3-phosphate <=> D-Ribose 5-phosphate + D-Xylulose 5-phosphate (R01641, EC 2.2.1.1). Catalysed by transketolase: M164_1848, M164_1849.
4. D-Xylulose 5-phosphate <=> D-Ribulose 5-phosphate. Reaction R01529. No gene is listed for this step.
5. D-Ribulose 5-phosphate <=> D-Ribose 5-phosphate. Reaction R01056 (M164_1228), as in step 3 of reaction sequence 25.

[Reaction sequence 56 (genes listed for only part of it)]
1. Pyruvate <=> (R)-2-Methylmalate. Reaction R07399. No gene is listed for this step.
2. (R)-2-Methylmalate <=> 2-Methylmaleate. (R)-2-Methylmalate <=> 2-Methylmaleate + H2O (R03896, EC 4.2.1.35). Catalysed by 3-isopropylmalate/(R)-2-methylmalate dehydratase large subunit: M164_0277; 3-isopropylmalate/(R)-2-methylmalate dehydratase small subunit: M164_0276.
3. 2-Methylmaleate <=> D-erythro-3-Methylmalate. 2-Methylmaleate + H2O <=> D-erythro-3-Methylmalate (R03898, EC 4.2.1.35). Catalysed by 3-isopropylmalate/(R)-2-methylmalate dehydratase large subunit: M164_0277; 3-isopropylmalate/(R)-2-methylmalate dehydratase small subunit: M164_0276.
4. D-erythro-3-Methylmalate <=> 2-Oxobutanoate. 2-Oxobutanoate + CO2 + NADH + H+ <=> D-erythro-3-Methylmalate + NAD+ (R00994, EC 1.1.1.85). Catalysed by 3-isopropylmalate dehydrogenase: M164_1411.

[Reaction sequence 57 (genes listed for only part of it)]
1. 5-(2-Hydroxyethyl)-4-methylthiazole <=> 4-Methyl-5-(2-phosphooxyethyl)thiazole. Reaction R04448. No gene is listed for this step.
2. New starting compound: 4-Amino-5-hydroxymethyl-2-methylpyrimidine <=> 4-Amino-2-methyl-5-(phosphooxymethyl)pyrimidine. ATP + 4-Amino-5-hydroxymethyl-2-methylpyrimidine <=> ADP + 4-Amino-2-methyl-5-(phosphooxymethyl)pyrimidine (R03471, EC 2.7.1.49). Catalysed by hydroxymethylpyrimidine kinase / phosphomethylpyrimidine kinase / thiamine-phosphate diphosphorylase: M164_0204.
3. 4-Amino-2-methyl-5-(phosphooxymethyl)pyrimidine <=> 4-Amino-5-hydroxymethyl-2-methylpyrimidine diphosphate. Reaction R04509 (M164_0204), as in step 4 of reaction sequence 17.
4. 4-Amino-5-hydroxymethyl-2-methylpyrimidine diphosphate + 4-Methyl-5-(2-phosphooxyethyl)thiazole <=> Thiamin monophosphate. 4-Amino-5-hydroxymethyl-2-methylpyrimidine diphosphate + 4-Methyl-5-(2-phosphooxyethyl)thiazole <=> Diphosphate + Thiamin monophosphate (R03223, EC 2.5.1.3). Catalysed by hydroxymethylpyrimidine kinase / phosphomethylpyrimidine kinase / thiamine-phosphate diphosphorylase: M164_0204; thiamine-phosphate diphosphorylase: M164_2082.

[Reaction sequence 58 (genes listed for only part of it)]
1. alpha-D-Glucose <=> alpha-D-Glucose 6-phosphate. Reaction R01786 or R02189. No gene is listed for this step.
2. alpha-D-Glucose 6-phosphate <=> D-Glucose 1-phosphate. D-Glucose 1-phosphate <=> alpha-D-Glucose 6-phosphate (R00959, EC 5.4.2.2). Catalysed by phosphomannomutase / phosphoglucomutase: M164_1935.
3. D-Glucose 1-phosphate <=> UDP-glucose. UTP + D-Glucose 1-phosphate <=> Diphosphate + UDP-glucose (R00289, EC 2.7.7.9). Catalysed by UTP--glucose-1-phosphate uridylyltransferase: M164_0669.

[Reaction sequence 59 (genes listed for only part of it)]
1. D-Galactose <=> alpha-D-Galactose (R10619, EC 5.1.3.3). Catalysed by aldose 1-epimerase: M164_2561.
2. alpha-D-Galactose <=> alpha-D-Galactose 1-phosphate. Reaction R01092. No gene is listed for this step.
3. alpha-D-Galactose 1-phosphate + UDP-glucose <=> UDP-alpha-D-galactose + D-Glucose 1-phosphate. Reaction R00955. No gene is listed for this step.
4. UDP-alpha-D-galactose <=> UDP-glucose. UDP-glucose <=> UDP-alpha-D-galactose (R00291, EC 5.1.3.2). Catalysed by UDP-glucose 4-epimerase: M164_1980.

[Reaction sequence 60 (genes listed for only part of it)]
1. Siroheme <=> 12,18-Didecarboxysiroheme. Reaction R12000. No gene is listed for this step.
2. 12,18-Didecarboxysiroheme <=> Fe-coproporphyrin III (R12001). Catalysed by Fe-coproporphyrin III synthase: M164_1029.
3. Fe-coproporphyrin III <=> Heme. Fe-coproporphyrin III + 2 S-Adenosyl-L-methionine <=> Heme + 2 CO2 + 2 5'-Deoxyadenosine + 2 L-Methionine (R12002, EC 1.3.98.6). Catalysed by AdoMet-dependent heme synthase: M164_1028.

[Reaction sequence 61]
1. Starch <=> D-Glucose 1-phosphate. Starch + Orthophosphate <=> Amylose + D-Glucose 1-phosphate (R02111, EC 2.4.1.1). Catalysed by glycogen phosphorylase: M164_0434.
2. D-Glucose 1-phosphate <=> D-Glucose 6-phosphate (R08639, EC 5.4.2.2). Catalysed by phosphomannomutase / phosphoglucomutase: M164_1935.

[Reaction sequence 62 (genes listed for only part of it)]
1. Octanoyl-[acp] <=> [Lipoyl-carrier protein E2]-N6-octanoyl-L-lysine. Reaction R12427. No gene is listed for this step.
2. [Lipoyl-carrier protein E2]-N6-octanoyl-L-lysine <=> Enzyme N6-(dihydrolipoyl)lysine. [Lipoyl-carrier protein E2]-N6-octanoyl-L-lysine + [Fe-S] cluster scaffold protein carrying a [4Fe-4S]2+ cluster + 2 S-Adenosyl-L-methionine + 2 Reduced [2Fe-2S] ferredoxin + 8 H+ <=> Enzyme N6-(dihydrolipoyl)lysine + [Fe-S] cluster scaffold protein + 2 Hydrogen sulfide + 4 Fe2+ + 2 L-Methionine + 2 5'-Deoxyadenosine + 2 Oxidized [2Fe-2S] ferredoxin (R12423, EC 2.8.1.8). Catalysed by lipoyl synthase: M164_2213.
3. From the substrate of step 1: Octanoyl-[acp] <=> [Glycine cleavage system H]-N6-octanoyl-L-lysine. Reaction R12428. No gene is listed for this step.
4. [Glycine cleavage system H]-N6-octanoyl-L-lysine <=> Dihydrolipoylprotein. [Glycine cleavage system H]-N6-octanoyl-L-lysine + [Fe-S] cluster scaffold protein carrying a [4Fe-4S]2+ cluster + 2 S-Adenosyl-L-methionine + 2 Reduced [2Fe-2S] ferredoxin + 8 H+ <=> Dihydrolipoylprotein + [Fe-S] cluster scaffold protein + 2 Hydrogen sulfide + 4 Fe2+ + 2 L-Methionine + 2 5'-Deoxyadenosine + 2 Oxidized [2Fe-2S] ferredoxin (R12424, EC 2.8.1.8). Catalysed by lipoyl synthase: M164_2213.

[Reaction sequence 63 (genes listed for only part of it)]
1. UDP-glucose <=> UDP-glucuronate. UDP-glucose + H2O + 2 NAD+ <=> UDP-glucuronate + 2 NADH + 2 H+ (R00286, EC 1.1.1.22). Catalysed by UDPglucose 6-dehydrogenase: M164_0668.
2. UDP-glucuronate <=> UDP-D-xylose. UDP-glucuronate <=> UDP-D-xylose + CO2 (R01384, EC 4.1.1.35). Catalysed by UDP-glucuronate decarboxylase: M164_0667.
3. UDP-D-xylose <=> UDP-L-arabinose. Reaction R01473. No gene is listed for this step.

[Reaction sequence 64 (genes listed for only part of it)]
1. Lycopene <=> gamma-Carotene. Reaction R05341. No gene is listed for this step.
2. gamma-Carotene <=> beta-Carotene. Reaction R03824. No gene is listed for this step.
3. beta-Carotene => beta-Cryptoxanthin. beta-Carotene + 2 Reduced ferredoxin + H+ + Oxygen <=> beta-Cryptoxanthin + 2 Oxidized ferredoxin + H2O (R07558, EC 1.14.15.24). Catalysed by beta-carotene 3-hydroxylase: M164_0447.
4. beta-Cryptoxanthin => Zeaxanthin. beta-Cryptoxanthin + 2 Reduced ferredoxin + H+ + Oxygen <=> Zeaxanthin + 2 Oxidized ferredoxin + H2O (R07559, EC 1.14.15.24). Catalysed by beta-carotene 3-hydroxylase: M164_0447.

[Further reactions]
- Acetoacetyl-[acp] <=> (3R)-3-Hydroxybutanoyl-[acyl-carrier protein]. (3R)-3-Hydroxybutanoyl-[acyl-carrier protein] + NADP+ <=> Acetoacetyl-[acp] + NADPH + H+ (R04533, EC 1.1.1.100). Catalysed by 3-oxoacyl-[acyl-carrier protein] reductase: M164_0086, M164_0100, M164_0308, M164_1233, M164_2250.
- 3-Oxohexanoyl-[acp] <=> (3R)-3-Hydroxyhexanoyl-[acyl-carrier protein]. (3R)-3-Hydroxyhexanoyl-[acyl-carrier protein] + NADP+ <=> 3-Oxohexanoyl-[acp] + NADPH + H+ (R04953, EC 1.1.1.100). Catalysed by 3-oxoacyl-[acyl-carrier protein] reductase: M164_0086, M164_0100, M164_0308, M164_1233, M164_2250.
- 3-Oxooctanoyl-[acp] <=> (3R)-3-Hydroxyoctanoyl-[acyl-carrier protein]. (3R)-3-Hydroxyoctanoyl-[acyl-carrier protein] + NADP+ <=> 3-Oxooctanoyl-[acp] + NADPH + H+ (R04536, EC 1.1.1.100). Catalysed by 3-oxoacyl-[acyl-carrier protein] reductase: M164_0086, M164_0100, M164_0308, M164_1233, M164_2250.
- 3-Oxodecanoyl-[acp] <=> (3R)-3-Hydroxydecanoyl-[acyl-carrier protein]. (3R)-3-Hydroxydecanoyl-[acyl-carrier protein] + NADP+ <=> 3-Oxodecanoyl-[acp] + NADPH (R04534, EC 1.1.1.100). Catalysed by 3-oxoacyl-[acyl-carrier protein] reductase: M164_0086, M164_0100, M164_0308, M164_1233, M164_2250.
- 3-Oxododecanoyl-[acp] <=> (3R)-3-Hydroxydodecanoyl-[acyl-carrier protein]. (3R)-3-Hydroxydodecanoyl-[acyl-carrier protein] + NADP+ <=> 3-Oxododecanoyl-[acp] + NADPH + H+ (R04964, EC 1.1.1.100). Catalysed by 3-oxoacyl-[acyl-carrier protein] reductase: M164_0086, M164_0100, M164_0308, M164_1233, M164_2250.
- 3-Oxotetradecanoyl-[acp] <=> (3R)-3-Hydroxytetradecanoyl-[acyl-carrier protein]. (3R)-3-Hydroxytetradecanoyl-[acyl-carrier protein] + NADP+ <=> 3-Oxotetradecanoyl-[acp] + NADPH + H+ (R04566, EC 1.1.1.100). Catalysed by 3-oxoacyl-[acyl-carrier protein] reductase: M164_0086, M164_0100, M164_0308, M164_1233, M164_2250.
- 3-Oxohexadecanoyl-[acp] <=> (3R)-3-Hydroxypalmitoyl-[acyl-carrier protein]. (3R)-3-Hydroxypalmitoyl-[acyl-carrier protein] + NADP+ <=> 3-Oxohexadecanoyl-[acp] + NADPH + H+ (R04543, EC 1.1.1.100). Catalysed by 3-oxoacyl-[acyl-carrier protein] reductase: M164_0086, M164_0100, M164_0308, M164_1233, M164_2250.
- 7,9,12-Octaketide intermediate 3 <=> Octaketide bicyclic intermediate. 7,9,12-Octaketide intermediate 3 <=> Octaketide bicyclic intermediate + H2O (R09305, EC 4.-.-.-). Catalysed by cyclase: M164_0329.
- 3-Oxo-OPC8-CoA <=> OPC6-CoA. OPC6-CoA + Acetyl-CoA <=> CoA + 3-Oxo-OPC8-CoA (R07891, EC 2.3.1.16). Catalysed by acetyl-CoA acyltransferase: M164_0305.
- 3-Oxo-OPC6-CoA <=> OPC4-CoA. OPC4-CoA + Acetyl-CoA <=> CoA + 3-Oxo-OPC6-CoA (R07895, EC 2.3.1.16). Catalysed by acetyl-CoA acyltransferase: M164_0305.
- 3-Oxo-OPC4-CoA <=> (+)-7-Isojasmonic acid CoA. (+)-7-Isojasmonic acid CoA + Acetyl-CoA <=> CoA + 3-Oxo-OPC4-CoA (R07899, EC 2.3.1.16). Catalysed by acetyl-CoA acyltransferase: M164_0305.
- Dolichyl phosphate <=> N-Acetyl-D-glucosaminyldiphosphodolichol. UDP-N-acetyl-alpha-D-glucosamine + Dolichyl phosphate <=> UMP + N-Acetyl-D-glucosaminyldiphosphodolichol (R05969, EC 2.7.8.15). Catalysed by UDP-N-acetylglucosamine--dolichyl-phosphate N-acetylglucosaminephosphotransferase: M164_2066.
- (R)-3-Hydroxybutanoyl-CoA <=> Crotonoyl-CoA. (R)-3-Hydroxybutanoyl-CoA <=> Crotonoyl-CoA + H2O (R03027, EC 4.2.1.55). Catalysed by 3-hydroxybutyryl-CoA dehydratase: M164_0844, M164_1067.

The pathway described above: Metabolic pathways - Saccharolobus islandicus M.16.4
KEGG pathway sid01100
